Peptidoglycan biosynthesis - Flavobacterium sp. CFS9
KEGG pathway flq00550
Organism: Flavobacterium sp. CFS9 (Prokaryotes > Bacteria > Bacteroidota > Flavobacterium)
Genes are placed on KEGG's reference pathway by orthology. The organism may not use every step.
Only part of this genome's gene assignments is listed here.
Class: Metabolism > Glycan biosynthesis and metabolism

Peptidoglycan is a macromolecule made of long aminosugar strands cross-linked by short peptides. It forms the cell wall in bacteria surrounding the cytoplasmic membrane. The glycan strands are typically comprised of repeating N-acetylglucosamine (GlcNAc) and N-acetylmuramic acid (MurNAc) disaccharides. Each MurNAc is linked to a peptide of three to five amino acid residues. Disaccharide subunits are first assembled on the cytoplasmic side of the bacterial membrane on a polyisoprenoid anchor (lipid I and II). Polymerization of disaccharide subunits by transglycosylases and cross-linking of glycan strands by transpeptidases occur on the other side of the membrane. Bacterial cell wall biosynthesis inhibitors form a major class of antibiotics.

## Reactions
  UDP-N-acetyl-alpha-D-glucosamine => UDP-N-acetyl-3-(1-carboxyvinyl)-D-glucosamine. Phosphoenolpyruvate + UDP-N-acetyl-alpha-D-glucosamine <=> UDP-N-acetyl-3-(1-carboxyvinyl)-D-glucosamine + Orthophosphate (R00660, EC 2.5.1.7). Catalysed by UDP-N-acetylglucosamine 1-carboxyvinyltransferase: murA (CFS9_07630).
  UDP-N-acetylmuramoyl-L-alanine => UDP-N-acetylmuramoyl-L-alanyl-D-glutamate. ATP + UDP-N-acetylmuramoyl-L-alanine + D-Glutamate <=> ADP + Orthophosphate + UDP-N-acetylmuramoyl-L-alanyl-D-glutamate (R02783, EC 6.3.2.9). Catalysed by UDP-N-acetylmuramoylalanine--D-glutamate ligase: murD (CFS9_23760).
  UDP-N-acetylmuramoyl-L-alanyl-gamma-D-glutamyl-L-lysine + D-Alanyl-D-alanine => UDPMurNAc(oyl-L-Ala-D-gamma-Glu-L-Lys-D-Ala-D-Ala). ATP + UDP-N-acetylmuramoyl-L-alanyl-gamma-D-glutamyl-L-lysine + D-Alanyl-D-alanine <=> ADP + Orthophosphate + UDPMurNAc(oyl-L-Ala-D-gamma-Glu-L-Lys-D-Ala-D-Ala) (R04573, EC 6.3.2.10). Catalysed by UDP-N-acetylmuramoyl-tripeptide--D-alanyl-D-alanine ligase: CFS9_21100.
  MurAc(oyl-L-Ala-D-gamma-Glu-L-Lys-D-Ala-D-Ala)-diphospho-undecaprenol => Undecaprenyl-diphospho-N-acetylmuramoyl-(N-acetylglucosamine)-L-alanyl-gamma-D-glutamyl-L-lysyl-D-alanyl-D-alanine. MurAc(oyl-L-Ala-D-gamma-Glu-L-Lys-D-Ala-D-Ala)-diphospho-undecaprenol + UDP-N-acetyl-alpha-D-glucosamine <=> Undecaprenyl-diphospho-N-acetylmuramoyl-(N-acetylglucosamine)-L-alanyl-gamma-D-glutamyl-L-lysyl-D-alanyl-D-alanine + UDP (R05662, EC 2.4.1.227). Catalysed by UDP-N-acetylglucosamine--N-acetylmuramyl-(pentapeptide) pyrophosphoryl-undecaprenol N-acetylglucosamine transferase: murG (CFS9_23780).
  UDP-N-acetylmuramoyl-L-alanyl-gamma-D-glutamyl-meso-2,6-diaminopimelate + D-Alanyl-D-alanine => UDP-N-acetylmuramoyl-L-alanyl-D-glutamyl-6-carboxy-L-lysyl-D-alanyl-D-alanine. ATP + UDP-N-acetylmuramoyl-L-alanyl-gamma-D-glutamyl-meso-2,6-diaminopimelate + D-Alanyl-D-alanine <=> ADP + Orthophosphate + UDP-N-acetylmuramoyl-L-alanyl-D-glutamyl-6-carboxy-L-lysyl-D-alanyl-D-alanine (R04617, EC 6.3.2.10). Catalysed by UDP-N-acetylmuramoyl-tripeptide--D-alanyl-D-alanine ligase: CFS9_21100.
  Undecaprenyl-diphospho-N-acetylmuramoyl-L-alanyl-D-glutamyl-meso-2,6-diaminopimeloyl-D-alanyl-D-alanine => Undecaprenyl-diphospho-N-acetylmuramoyl-(N-acetylglucosamine)-L-alanyl-D-glutamyl-meso-2,6-diaminopimeloyl-D-alanyl-D-alanine. Undecaprenyl-diphospho-N-acetylmuramoyl-L-alanyl-D-glutamyl-meso-2,6-diaminopimeloyl-D-alanyl-D-alanine + UDP-N-acetyl-alpha-D-glucosamine <=> Undecaprenyl-diphospho-N-acetylmuramoyl-(N-acetylglucosamine)-L-alanyl-D-glutamyl-meso-2,6-diaminopimeloyl-D-alanyl-D-alanine + UDP (R05032, EC 2.4.1.227). Catalysed by UDP-N-acetylglucosamine--N-acetylmuramyl-(pentapeptide) pyrophosphoryl-undecaprenol N-acetylglucosamine transferase: murG.

## Other genes on the map
  pbpC (CFS9_20790): penicillin-binding protein 1C [K05367; EC 2.4.99.28]
  mrdA (CFS9_20000): penicillin-binding protein 2 [K05515; EC 3.4.16.4]
  rodA (CFS9_19990): peptidoglycan glycosyltransferase [K05837; EC 2.4.99.28]
